One subsystem of Path2Models BMID000000141865, a genome-scale metabolic model of Hahella chejuensis (strain KCTC 2396): 13 reactions and 24 genes.
The model assigns no subsystems; reactions are grouped by the KEGG pathway of their KEGG reaction, so a group may be only a fragment of its pathway. Arrows are two-way because the pipeline did not curate directions.

- H(+) + NADH(2-) + (2E)-Octadecenoyl-[acp] <-> Octadecanoyl-[acyl-carrier protein] + NAD(+) in the intracellular. R07765 (EC 1.3.1.93), encoded by HCH_02517.
- Oleoyl-[acyl-carrier protein] + 2 H2O + an oxidized electron acceptor <-> Octadecanoyl-[acyl-carrier protein] + AH2 + dioxygen in the intracellular. Acyl-[acyl-carrier-protein],hydrogen-donor:oxygen oxidoreductase (EC 1.14.19.2), encoded by HCH_00335 or HCH_03146.
- 2 H(+) + 2 ferrocytochrome b5 + stearoyl-CoA(4-) + dioxygen <-> 2 ferricytochrome b5 + 2 H2O + oleoyl-CoA(4-) in the intracellular. steroyl-CoA,hydrogen-donor:oxygen oxidoreductase (EC 1.14.19.1), encoded by HCH_00335 or HCH_03146 or MetaCyc_GHAL_121_MONOMER or MetaCyc_GHAL_325_MONOMER or MetaCyc_GHAL_550_MONOMER or MetaCyc_GHAL_3021_MONOMER or MetaCyc_GHAL_3677_MONOMER.
- H2O + oleoyl-CoA(4-) <-> H(+) + CoA + oleate in the intracellular. Oleoyl-CoA hydrolase (EC 3.1.2.-, 3.1.2.2, 3.1.2.20), encoded by HCH_00781 or HCH_04953.
- H2O + (2E)-Octadecenoyl-[acp] <-> 3-Hydroxyoctadecanoyl-[acp] in the intracellular. R07764 (EC 4.2.1.134), encoded by HCH_05240.
- H(+) + 3-Oxostearoyl-[acp] + NADPH <-> 3-Hydroxyoctadecanoyl-[acp] + NADP(+) in the intracellular. R07763 (EC 1.1.1.100), encoded by HCH_00126 or HCH_02144 or HCH_04617 or HCH_05141.
- H(+) + 3-oxooctadecanoyl-CoA(4-) + NADPH <-> 3-hydroxyoctadecanoyl-CoA(4-) + NADP(+) in the intracellular. R07759 (EC 1.1.1.-, 1.1.1.211, 1.1.1.330), encoded by HCH_00126 or HCH_02144 or HCH_04617 or HCH_05141.
- H2O + trans-2-octadecenoyl-CoA(4-) <-> 3-hydroxyoctadecanoyl-CoA(4-) in the intracellular. R07760 (EC 4.2.1.-, 4.2.1.134, 4.2.1.17, 4.2.1.74), no gene assigned.
- CO(2) + 3-Oxostearoyl-[acp] + holo-[acyl-carrier protein] <-> carboxyacetyl-[acyl-carrier protein] + palmitoyl-[acyl-carrier protein] in the intracellular. R07762 (EC 2.3.1.179, 2.3.1.199, 2.3.1.41), encoded by HCH_05705 or HCH_06402.
- H2O + (2E,6Z,9Z,12Z,15Z,18Z)-Tetracosahexa-2,6,9,12,15,18-enoyl-CoA <-> (6Z,9Z,12Z,15Z,18Z)-3-Hydroxytetracosapenta-6,9,12,15,18-enoyl-CoA in the intracellular. R07951 (EC 4.2.1.-), encoded by HCH_02185 or HCH_03409 or HCH_04756.
- H2O + palmitoyl-CoA <-> H(+) + palmitate + CoA in the intracellular. Palmitoyl-CoA hydrolase (EC 3.1.2.2, 3.1.2.22), encoded by HCH_00745 or HCH_00781 or HCH_04953 or HCH_02646 or HCH_04499 or HCH_04890.
- H2O + stearoyl-CoA(4-) <-> H(+) + CoA + stearate in the intracellular. Stearoyl-CoA hydrolase (EC 3.1.2.2, 3.1.2.20), encoded by HCH_00781 or HCH_04953.
- H2O + (2E,6Z,9Z,12Z,15Z,18Z,21Z)-Tetracosahepta-2,6,9,12,15,18,21-enoyl- CoA <-> (6Z,9Z,12Z,15Z,18Z,21Z)-3-Hydroxytetracosahexa-6,9,12,15,18,21- enoyl-CoA in the intracellular. R07935 (EC 4.2.1.-, 4.2.1.74), encoded by HCH_02185 or HCH_03409 or HCH_04756.

Subsystem: Biosynthesis of unsaturated fatty acids